Campylobacter_jejuni_subsp._jejuni_NCTC_11168_SEED_model (dengxiao01/model_contorl): Transport, Inner Membrane
Organism: Campylobacter jejuni subsp. jejuni NCTC 11168 = ATCC 700819
3 reactions and 2 genes.
The model file names no subsystems; reactions are grouped by the subsystem or pathway that their identifiers have in BiGG, VMH, KEGG or MetaCyc, so a group may be only a fragment of its pathway.

reaction | equation | compartment | EC | gene rule | PMID
mnxr96952c3c2 | ATP [cytoplasm] + Cu(2+) [extracellular region] + H2O [cytoplasm] => H(+) [cytoplasm] + ADP [cytoplasm] + Cu(2+) [cytoplasm] + phosphate [cytoplasm] | several | 3.6.3.4 | peg.1080 or peg.1086 | -
Boundary reactions, extracellular region, both ways: Mn(2+); fumarate.